# Cardiolipin Biosynthesis CL(8:0/i-12:0/16:0/23:0) (PW442962)

Organism: Mus musculus
Category: Metabolic
Propagated by homology from PW380115

## Description
Cardiolipin (CL) is an important component of the inner mitochondrial membrane where it constitutes about 20% of the total lipid composition. It is essential for the optimal function of numerous enzymes that are involved in mitochondrial energy metabolism (Wikipedia). Cardiolipin biosynthesis occurs mainly in the mitochondria, but there also exists an alternative synthesis route for CDP-diacylglycerol that takes place in the endoplasmic reticulum. This second route may supplement this pathway. All membrane-localized enzymes are coloured dark green in the image. First, dihydroxyacetone phosphate (or glycerone phosphate) from glycolysis is used by the cytosolic enzyme glycerol-3-phosphate dehydrogenase [NAD(+)] to synthesize sn-glycerol 3-phosphate. Second, the mitochondrial outer membrane enzyme glycerol-3-phosphate acyltransferase esterifies an acyl-group to the sn-1 position of sn-glycerol 3-phosphate to form 1-acyl-sn-glycerol 3-phosphate (lysophosphatidic acid or LPA). Third, the enzyme 1-acyl-sn-glycerol-3-phosphate acyltransferase converts LPA into phosphatidic acid (PA or 1,2-diacyl-sn-glycerol 3-phosphate) by esterifying an acyl-group to the sn-2 position of the glycerol backbone. PA is then transferred to the inner mitochondrial membrane to continue cardiolipin synthesis. Fourth, magnesium-dependent phosphatidate cytidylyltransferase catalyzes the conversion of PA into CDP-diacylglycerol. Fifth, CDP-diacylglycerol--glycerol-3-phosphate 3-phosphatidyltransferase synthesizes phosphatidylglycerophosphate (PGP). Sixth, phosphatidylglycerophosphatase and protein-tyrosine phosphatase dephosphorylates PGP to form phosphatidylglycerol (PG). Last, cardiolipin synthase catalyzes the synthesis of cardiolipin by transferring a phosphatidyl group from a second CDP-diacylglycerol to PG. It requires a divalent metal cation cofactor.

## Reactions among these elements
1. Dihydroxyacetone phosphate + NADH => Glycerol 3-phosphate + NAD; enzyme: Glycerol-3-phosphate dehydrogenase [NAD(+)], cytoplasmic (Gpd1)
2. Octanoyl-CoA + Glycerol 3-phosphate => Coenzyme A + LysoPA(8:0/0:0); enzyme: Glycerol-3-phosphate acyltransferase (Gpam)
3. LysoPA(8:0/0:0) + Isododecanoyl-CoA => Coenzyme A + PA(8:0/i-12:0); enzyme: 1-Acyl-sn-glycerol-3-phosphate acyltransferase epsilon

## Proteins
Glycerol-3-phosphate dehydrogenase [NAD(+)], cytoplasmic (Gpd1, P13707); Glycerol-3-phosphate dehydrogenase [NAD(+)], cytoplasmic (Gpd1, Q5DTS5); 1-Acyl-sn-glycerol-3-phosphate acyltransferase epsilon (Agpat5, Q9D1E8); 1-acyl-sn-glycerol-3-phosphate acyltransferase epsilon (Agpat5, Q8CGN6); Phosphatidate cytidylyltransferase 2 (Cds2, Q99L43); Phosphatidate cytidylyltransferase 2 (Cds2, Q6NSU1); CDP-diacylglycerol--glycerol-3-phosphate 3-phosphatidyltransferase, mitochondrial (Pgs1, Q8BHF7); CDP-diacylglycerol--glycerol-3-phosphate 3-phosphatidyltransferase, mitochondrial (Pgs1, Q8R4R7); Phosphatidylglycerophosphatase and protein-tyrosine phosphatase 1 (Ptpmt1, Q66GT5); Phosphatidylglycerophosphatase and protein-tyrosine phosphatase 1 (Ptpmt1, Q9D622); Glycerol-3-phosphate acyltransferase; Cardiolipin synthase

## Genes in the diagram
Gpam, Crls1

## Metabolites
Coenzyme A; Cytidine monophosphate; Cytidine triphosphate; Dihydroxyacetone phosphate; Glycerol 3-phosphate; Hydrogen Ion; Isododecanoyl-CoA; LysoPA(8:0/0:0); NAD; NADH; Octanoyl-CoA; PA(8:0/i-12:0); PG(16:0/16:0); Phosphate; Pyrophosphate; Water